Roseibacterium-elongatum (paromita98/RECONSTRUCTION-OF-GENOME-SCALE-METABOLIC-MODEL): (5Z)-dodecenoate biosynthesis I
Organism: Roseicyclus elongatus
57 reactions and 9 genes.

1. Dodecanoyl-[acyl-carrier protein]:malonyl-CoA C-acyltransferase(decarboxylating, oxoacyl- and enoyl-reducing) (rxn05324_c0), EC 1.3.1.9
   H+ + NADH + (2E)-Dodecenoyl-[acp] -> NAD + Dodecanoyl-ACP  (cytosol)
   Genes: NZ_CP004372_1_2339154_2339912 or NZ_CP004372_1_2574531_2573767 or NZ_CP004372_1_564918_566282 or NZ_CP004372_1_686405_685023

2. dodecanoyl-[acyl-carrier-protein]:malonyl-[acyl-carrier-protein] C-acyltransferase (decarboxylating) (rxn05345_c0), EC 2.3.1.179, 2.3.1.41
   H+ + Dodecanoyl-ACP + Malonyl-acyl-carrierprotein- -> CO2 + 3-oxotetradecanoyl-acp + ACP  (cytosol)
   Genes: NZ_CP004372_1_2315392_2316636 or NZ_CP004372_1_2337921_2339135 or NZ_CP004372_1_2444544_2443573 or NZ_CP004372_1_2865011_2863818 or NZ_CP004372_1_564918_566282 or NZ_CP004372_1_686405_685023

3. (3R)-3-Hydroxytetradecanoyl-[acyl-carrier-protein]:NADP+ oxidoreductase (rxn05342_c0), EC 1.1.1.100
   NADP + HMA <-> H+ + NADPH + 3-oxotetradecanoyl-acp  (cytosol)
   Genes: NZ_CP004372_1_2314027_2314761 or NZ_CP004372_1_564918_566282 or NZ_CP004372_1_686405_685023

4. (3R)-3-Hydroxybutanoyl-[acyl-carrier-protein] hydro-lyase (rxn05329_c0), EC 4.2.1.59, 4.2.1.58, 4.2.1.60, 4.2.1.61
   (R)-3-Hydroxybutanoyl-[acyl-carrier protein] -> H2O + But-2-enoyl-[acyl-carrier protein]  (cytosol)

5. Butyryl-[acyl-carrier protein]:malonyl-CoA C-acyltransferase(decarboxylating, oxoacyl- and enoyl-reducing) (rxn05322_c0), EC 1.3.1.9
   H+ + NADH + But-2-enoyl-[acyl-carrier protein] -> NAD + Butyryl-ACP  (cytosol)
   Genes: NZ_CP004372_1_2339154_2339912 or NZ_CP004372_1_2574531_2573767 or NZ_CP004372_1_564918_566282 or NZ_CP004372_1_686405_685023

6. butyryl-[acyl-carrier protein]:malonyl-[acyl-carrier-protein] C-acyltransferase (decarboxylating) (rxn05346_c0), EC 2.3.1.179, 2.3.1.41
   H+ + Butyryl-ACP + Malonyl-acyl-carrierprotein- -> CO2 + 3-Oxohexanoyl-[acp] + ACP  (cytosol)
   Genes: NZ_CP004372_1_2315392_2316636 or NZ_CP004372_1_2337921_2339135 or NZ_CP004372_1_2444544_2443573 or NZ_CP004372_1_2865011_2863818 or NZ_CP004372_1_564918_566282 or NZ_CP004372_1_686405_685023

7. (3R)-3-Hydroxyhexanoyl-[acyl-carrier-protein]:NADP+ oxidoreductase (rxn05337_c0), EC 1.1.1.100
   NADP + D-3-Hydroxyhexanoyl-[acp] <-> H+ + NADPH + 3-Oxohexanoyl-[acp]  (cytosol)
   Genes: NZ_CP004372_1_2314027_2314761 or NZ_CP004372_1_564918_566282 or NZ_CP004372_1_686405_685023

8. 3-hydroxyacyl-[acyl-carrier-protein] dehydratase (n-C4:0) (rxn07981_c0), EC 4.2.1.59, 4.2.1.58, 4.2.1.60, 4.2.1.61
   (R)-3-Hydroxyacyl-[acyl-carrier protein] <-> H2O + But-2-enoyl-[acyl-carrier protein]  (cytosol)

9. (3R)-3-Hydroxybutanoyl-[acyl-carrier-protein] hydro-lyase (rxn05330_c0), EC 2.3.1.86
   D-3-Hydroxyhexanoyl-[acp] <-> H2O + (2E)-Hexenoyl-[acp]  (cytosol)
   Genes: NZ_CP004372_1_564918_566282 or NZ_CP004372_1_686405_685023

10. Hexanoyl-[acyl-carrier protein]:malonyl-CoA C-acyltransferase(decarboxylating, oxoacyl- and enoyl-reducing) (rxn05326_c0), EC 1.3.1.9
   H+ + NADH + (2E)-Hexenoyl-[acp] -> NAD + Hexanoyl-ACP  (cytosol)
   Genes: NZ_CP004372_1_2339154_2339912 or NZ_CP004372_1_2574531_2573767 or NZ_CP004372_1_564918_566282 or NZ_CP004372_1_686405_685023

11. hexanoyl-[acyl-carrier protein]:malonyl-[acyl-carrier-protein] C-acyltransferase (decarboxylating) (rxn05350_c0), EC 2.3.1.179, 2.3.1.41
   H+ + Hexanoyl-ACP + Malonyl-acyl-carrierprotein- -> CO2 + 3-oxooctanoyl-acp + ACP  (cytosol)
   Genes: NZ_CP004372_1_2315392_2316636 or NZ_CP004372_1_2337921_2339135 or NZ_CP004372_1_2444544_2443573 or NZ_CP004372_1_2865011_2863818 or NZ_CP004372_1_564918_566282 or NZ_CP004372_1_686405_685023

12. (3R)-3-Hydroxyoctanoyl-[acyl-carrier-protein]:NADP+ oxidoreductase (rxn05341_c0), EC 1.1.1.100
   NADP + (R)-3-Hydroxyoctanoyl-[acyl-carrier protein] <-> H+ + NADPH + 3-oxooctanoyl-acp  (cytosol)
   Genes: NZ_CP004372_1_2314027_2314761 or NZ_CP004372_1_564918_566282 or NZ_CP004372_1_686405_685023

13. (3R)-3-Hydroxypalmitoyl-[acyl-carrier-protein] hydro-lyase (rxn05332_c0), EC 2.3.1.86
   R-3-hydroxypalmitoyl-acyl-carrierprotein- <-> H2O + (2E)-Hexadecenoyl-[acp]  (cytosol)
   Genes: NZ_CP004372_1_564918_566282 or NZ_CP004372_1_686405_685023

14. Hexadecanoyl-[acyl-carrier protein]:malonyl-CoA C-acyltransferase(decarboxylating, oxoacyl- and enoyl-reducing) (rxn05328_c0), EC 1.3.1.9
   H+ + NADH + (2E)-Hexadecenoyl-[acp] -> NAD + hexadecanoyl-acp  (cytosol)
   Genes: NZ_CP004372_1_2339154_2339912 or NZ_CP004372_1_2574531_2573767 or NZ_CP004372_1_564918_566282 or NZ_CP004372_1_686405_685023

15. trans hexadecenoyl-[acp] reductase (rxn08392_c0), EC 1.3.1.9
   H+ + NADH + (2E)-Hexadecenoyl-[acp] -> NAD + Palmitoyl-ACP  (cytosol)
   Genes: NZ_CP004372_1_2339154_2339912 or NZ_CP004372_1_2574531_2573767

16. 3-oxoacyl-[acyl-carrier-protein] synthase (n-C18:0) (rxn08001_c0), EC 2.3.1.179, 2.3.1.41
   H+ + Malonyl-acyl-carrierprotein- + Palmitoyl-ACP -> CO2 + ACP + 3-Oxooctadecanoyl-[acyl-carrier protein]  (cytosol)
   Genes: NZ_CP004372_1_2315392_2316636 or NZ_CP004372_1_2337921_2339135 or NZ_CP004372_1_2865011_2863818

17. 3-oxoacyl-[acyl-carrier-protein] reductase (n-C18:0) (rxn07992_c0), EC 1.1.1.100
   H+ + NADPH + 3-Oxooctadecanoyl-[acyl-carrier protein] <-> NADP + R-3-Hydroxyoctadecanoyl-acyl-carrierprotein-  (cytosol)
   Genes: NZ_CP004372_1_2314027_2314761

18. 3-hydroxyacyl-[acyl-carrier-protein] dehydratase (n-C18:0) (rxn07979_c0), EC 4.2.1.59, 4.2.1.58, 4.2.1.60, 4.2.1.61
   R-3-Hydroxyoctadecanoyl-acyl-carrierprotein- -> H2O + trans-octadec-2-enoyl-[acyl-carrier protein]  (cytosol)

19. (3R)-3-Hydroxybutanoyl-[acyl-carrier-protein] hydro-lyase (rxn05334_c0), EC 2.3.1.86
   (R)-3-Hydroxyoctanoyl-[acyl-carrier protein] -> H2O + (2E)-Octenoyl-[acp]  (cytosol)
   Genes: NZ_CP004372_1_564918_566282 or NZ_CP004372_1_686405_685023

20. Octanoyl-[acyl-carrier protein]:malonyl-CoA C-acyltransferase(decarboxylating, oxoacyl- and enoyl-reducing) (rxn05325_c0), EC 1.3.1.9
   H+ + NADH + (2E)-Octenoyl-[acp] -> NAD + Octanoyl-ACP  (cytosol)
   Genes: NZ_CP004372_1_2339154_2339912 or NZ_CP004372_1_2574531_2573767 or NZ_CP004372_1_564918_566282 or NZ_CP004372_1_686405_685023

21. Octanoyl-[acyl-carrier protein]:malonyl-[acyl-carrier-protein] C-acyltransferase (decarboxylating) (rxn05343_c0), EC 2.3.1.179, 2.3.1.41
   H+ + Octanoyl-ACP + Malonyl-acyl-carrierprotein- -> CO2 + 3-oxodecanoyl-acp + ACP  (cytosol)
   Genes: NZ_CP004372_1_2315392_2316636 or NZ_CP004372_1_2337921_2339135 or NZ_CP004372_1_2444544_2443573 or NZ_CP004372_1_2865011_2863818 or NZ_CP004372_1_564918_566282 or NZ_CP004372_1_686405_685023

22. (3R)-3-Hydroxydecanoyl-[acyl-carrier-protein]:NADP+ oxidoreductase (rxn05338_c0), EC 1.1.1.100
   H+ + NADPH + 3-oxodecanoyl-acp -> NADP + (R)-3-Hydroxydecanoyl-[acyl-carrier protein]  (cytosol)
   Genes: NZ_CP004372_1_2314027_2314761 or NZ_CP004372_1_564918_566282 or NZ_CP004372_1_686405_685023

23. (3R)-3-Hydroxybutanoyl-[acyl-carrier-protein] hydro-lyase (rxn05333_c0), EC 2.3.1.86
   (R)-3-Hydroxydecanoyl-[acyl-carrier protein] <-> H2O + (2E)-Decenoyl-[acp]  (cytosol)
   Genes: NZ_CP004372_1_564918_566282 or NZ_CP004372_1_686405_685023

24. Decanoyl-[acyl-carrier protein]:malonyl-CoA C-acyltransferase(decarboxylating, oxoacyl- and enoyl-reducing) (rxn05327_c0), EC 1.3.1.9
   H+ + NADH + (2E)-Decenoyl-[acp] -> NAD + Decanoyl-ACP  (cytosol)
   Genes: NZ_CP004372_1_2339154_2339912 or NZ_CP004372_1_2574531_2573767 or NZ_CP004372_1_564918_566282 or NZ_CP004372_1_686405_685023

25. Decanoyl-[acyl-carrier protein]:malonyl-[acyl-carrier-protein] C-acyltransferase (decarboxylating) (rxn05348_c0), EC 2.3.1.179, 2.3.1.41
   H+ + Decanoyl-ACP + Malonyl-acyl-carrierprotein- -> CO2 + 3-oxododecanoyl-acp + ACP  (cytosol)
   Genes: NZ_CP004372_1_2315392_2316636 or NZ_CP004372_1_2337921_2339135 or NZ_CP004372_1_2444544_2443573 or NZ_CP004372_1_2865011_2863818 or NZ_CP004372_1_564918_566282 or NZ_CP004372_1_686405_685023

26. (3R)-3-Hydroxydodecanoyl-[acyl-carrier-protein]:NADP+ oxidoreductase (rxn05340_c0), EC 1.1.1.100
   NADP + D-3-Hydroxydodecanoyl-[acp] <-> H+ + NADPH + 3-oxododecanoyl-acp  (cytosol)
   Genes: NZ_CP004372_1_2314027_2314761 or NZ_CP004372_1_564918_566282 or NZ_CP004372_1_686405_685023

27. (3R)-3-Hydroxypalmitoyl-[acyl-carrier-protein] hydro-lyase (rxn05335_c0), EC 2.3.1.86
   HMA <-> H2O + (2E)-Tetradecenoyl-[acp]  (cytosol)
   Genes: NZ_CP004372_1_564918_566282 or NZ_CP004372_1_686405_685023

28. Tetradecanoyl-[acyl-carrier protein]:malonyl-CoA C-acyltransferase(decarboxylating, oxoacyl- and enoyl-reducing) (rxn05323_c0), EC 1.3.1.9
   H+ + NADH + (2E)-Tetradecenoyl-[acp] -> NAD + Myristoyl-ACP  (cytosol)
   Genes: NZ_CP004372_1_2339154_2339912 or NZ_CP004372_1_2574531_2573767 or NZ_CP004372_1_564918_566282 or NZ_CP004372_1_686405_685023

29. Tetradecanoyl-[acyl-carrier protein]:malonyl-[acyl-carrier-protein] C-acyltransferase (decarboxylating) (rxn05344_c0), EC 2.3.1.179, 2.3.1.41
   H+ + Myristoyl-ACP + Malonyl-acyl-carrierprotein- -> CO2 + 3-oxohexadecanoyl-acp + ACP  (cytosol)
   Genes: NZ_CP004372_1_2315392_2316636 or NZ_CP004372_1_2337921_2339135 or NZ_CP004372_1_2444544_2443573 or NZ_CP004372_1_2865011_2863818 or NZ_CP004372_1_564918_566282 or NZ_CP004372_1_686405_685023

30. (3R)-3-Hydroxypalmitoyl-[acyl-carrier-protein]:NADP+ oxidoreductase (rxn05336_c0), EC 1.1.1.100
   NADP + R-3-hydroxypalmitoyl-acyl-carrierprotein- <-> H+ + NADPH + 3-oxohexadecanoyl-acp  (cytosol)
   Genes: NZ_CP004372_1_2314027_2314761 or NZ_CP004372_1_564918_566282 or NZ_CP004372_1_686405_685023

31. (3R)-3-Hydroxybutanoyl-[acyl-carrier protein]:NADP+ oxidoreductase (rxn05339_c0), EC 1.1.1.100
   NADP + (R)-3-Hydroxybutanoyl-[acyl-carrier protein] <-> H+ + NADPH + Acetoacetyl-ACP  (cytosol)
   Genes: NZ_CP004372_1_2314027_2314761 or NZ_CP004372_1_564918_566282 or NZ_CP004372_1_686405_685023

32. acyl-[acyl-carrier-protein]:NAD+ oxidoreductase (rxn05994_c0), EC 1.3.1.9
   H+ + NADH + trans-2,3-Dehydroacyl-[acyl-carrier protein] -> NAD + Acyl-[acyl-carrier protein]  (cytosol)
   Genes: NZ_CP004372_1_2339154_2339912 or NZ_CP004372_1_2574531_2573767

33. (3R)-3-Hydroxypalmitoyl-[acyl-carrier protein] hydro-lyase (rxn06698_c0), EC 4.2.1.59, 4.2.1.58, 4.2.1.60, 4.2.1.61
   R-3-hydroxypalmitoyl-acyl-carrierprotein- <-> H2O + 2-Hexadecenoyl-[acyl-carrier protein]  (cytosol)

34. rxn07579 (rxn07579_c0), EC 1.3.1.9
   H+ + NADH + (2E)-Octadecenoyl-[acp] -> NAD + Stearoyl-[acyl-carrier protein]  (cytosol)
   Genes: NZ_CP004372_1_2339154_2339912 or NZ_CP004372_1_2574531_2573767

35. 3-oxoacyl-[acyl-carrier-protein] synthase (n-C12:1) (rxn07997_c0), EC 2.3.1.179, 2.3.1.41
   H+ + Malonyl-acyl-carrierprotein- + cis-dec-3-enoyl-[acyl-carrier protein] -> CO2 + ACP + 3-oxo-cis-dodec-5-enoyl-[acyl-carrier protein]  (cytosol)
   Genes: NZ_CP004372_1_2315392_2316636 or NZ_CP004372_1_2337921_2339135 or NZ_CP004372_1_2865011_2863818

36. 3-oxoacyl-[acyl-carrier-protein] reductase (n-C12:1) (rxn07987_c0), EC 1.1.1.100
   H+ + NADPH + 3-oxo-cis-dodec-5-enoyl-[acyl-carrier protein] <-> NADP + (R)-3-hydroxy-cis-dodec-5-enoyl-[acyl-carrier protein]  (cytosol)
   Genes: NZ_CP004372_1_2314027_2314761

37. 3-hydroxyacyl-[acyl-carrier-protein] dehydratase (n-C12:1) (rxn07976_c0), EC 4.2.1.59, 4.2.1.58, 4.2.1.60, 4.2.1.61
   (R)-3-hydroxy-cis-dodec-5-enoyl-[acyl-carrier protein] -> H2O + trans-3-cis-5-dodecenoyl-[acyl-carrier protein]  (cytosol)

38. enoyl-[acyl-carrier-protein] reductase (NADH) (n-C12:1) (rxn08386_c0), EC 1.3.1.9
   H+ + NADH + trans-3-cis-5-dodecenoyl-[acyl-carrier protein] <-> NAD + cis-dodec-5-enoyl-[acyl-carrier protein]  (cytosol)
   Genes: NZ_CP004372_1_2339154_2339912 or NZ_CP004372_1_2574531_2573767

39. 3-oxoacyl-[acyl-carrier-protein] synthase (n-C14:1) (rxn07998_c0), EC 2.3.1.179, 2.3.1.41
   H+ + Malonyl-acyl-carrierprotein- + cis-dodec-5-enoyl-[acyl-carrier protein] -> CO2 + ACP + 3-oxo-cis-myristol-7-eoyl-[acyl-carrier protein]  (cytosol)
   Genes: NZ_CP004372_1_2315392_2316636 or NZ_CP004372_1_2337921_2339135 or NZ_CP004372_1_2865011_2863818

40. 3-oxoacyl-[acyl-carrier-protein] reductase (n-C14:1) (rxn07989_c0), EC 1.1.1.100
   H+ + NADPH + 3-oxo-cis-myristol-7-eoyl-[acyl-carrier protein] <-> NADP + (R)-3-hydroxy-cis-myristol-7-eoyl-[acyl-carrier protein]  (cytosol)
   Genes: NZ_CP004372_1_2314027_2314761

41. 3-hydroxyacyl-[acyl-carrier-protein] dehydratase (n-C14:1) (rxn07977_c0), EC 4.2.1.59, 4.2.1.58, 4.2.1.60, 4.2.1.61
   (R)-3-hydroxy-cis-myristol-7-eoyl-[acyl-carrier protein] -> H2O + trans-3-cis-7-myristoleoyl-[acyl-carrier protein]  (cytosol)

42. enoyl-[acyl-carrier-protein] reductase (NADH) (n-C14:1) (rxn08390_c0), EC 1.3.1.9
   H+ + NADH + trans-3-cis-7-myristoleoyl-[acyl-carrier protein] <-> NAD + Tetradecenoyl-ACP  (cytosol)
   Genes: NZ_CP004372_1_2339154_2339912 or NZ_CP004372_1_2574531_2573767

43. 3-oxoacyl-[acyl-carrier-protein] synthase (n-C16:1) (rxn08000_c0), EC 2.3.1.179, 2.3.1.41
   H+ + Malonyl-acyl-carrierprotein- + Tetradecenoyl-ACP -> CO2 + ACP + 3-oxo-cis-palm-9-eoyl-[acyl-carrier protein]  (cytosol)
   Genes: NZ_CP004372_1_2315392_2316636 or NZ_CP004372_1_2337921_2339135 or NZ_CP004372_1_2865011_2863818

44. 3-oxoacyl-[acyl-carrier-protein] reductase (n-C16:1) (rxn07991_c0), EC 1.1.1.100
   H+ + NADPH + 3-oxo-cis-palm-9-eoyl-[acyl-carrier protein] <-> NADP + (R)-3-hydroxy-cis-palm-9-eoyl-[acyl-carrier protein]  (cytosol)
   Genes: NZ_CP004372_1_2314027_2314761

45. 3-hydroxyacyl-[acyl-carrier-protein] dehydratase (n-C16:1) (rxn07978_c0), EC 4.2.1.59, 4.2.1.58, 4.2.1.60, 4.2.1.61
   (R)-3-hydroxy-cis-palm-9-eoyl-[acyl-carrier protein] -> H2O + trans-3-cis-9-palmitoleoyl-[acyl-carrier protein]  (cytosol)

46. enoyl-[acyl-carrier-protein] reductase (NADH) (n-C16:1) (rxn08394_c0), EC 1.3.1.9
   H+ + NADH + trans-3-cis-9-palmitoleoyl-[acyl-carrier protein] <-> NAD + Hexadecenoyl-ACP  (cytosol)
   Genes: NZ_CP004372_1_2339154_2339912 or NZ_CP004372_1_2574531_2573767

47. 3-oxoacyl-[acyl-carrier-protein] synthase (n-C18:1) (rxn08002_c0), EC 2.3.1.179, 2.3.1.41
   H+ + Malonyl-acyl-carrierprotein- + Hexadecenoyl-ACP -> CO2 + ACP + 3-oxo-cis-vacc-11-enoyl-[acyl-carrier protein]  (cytosol)
   Genes: NZ_CP004372_1_2315392_2316636 or NZ_CP004372_1_2337921_2339135 or NZ_CP004372_1_2865011_2863818

48. 3-oxoacyl-[acyl-carrier-protein] reductase (n-C18:1) (rxn07993_c0), EC 1.1.1.100
   H+ + NADPH + 3-oxo-cis-vacc-11-enoyl-[acyl-carrier protein] <-> NADP + (R)-3-hydroxy-cis-vacc-11-enoyl-[acyl-carrier protein]  (cytosol)
   Genes: NZ_CP004372_1_2314027_2314761

49. 3-hydroxyacyl-[acyl-carrier-protein] dehydratase (n-C18:1) (rxn07980_c0), EC 4.2.1.59, 4.2.1.58, 4.2.1.60, 4.2.1.61
   (R)-3-hydroxy-cis-vacc-11-enoyl-[acyl-carrier protein] -> H2O + trans-3-cis-11-vacceoyl-[acyl-carrier protein]  (cytosol)

50. enoyl-[acyl-carrier-protein] reductase (NADH) (n-C18:1) (rxn08398_c0), EC 1.3.1.9
   H+ + NADH + trans-3-cis-11-vacceoyl-[acyl-carrier protein] <-> NAD + Octadecenoyl-ACP  (cytosol)
   Genes: NZ_CP004372_1_2339154_2339912 or NZ_CP004372_1_2574531_2573767

51. b-ketoacyl synthetase (Iso-C14:0) (rxn13667_c0), EC 2.3.1.179, 2.3.1.41
   12 H+ + 8 NADPH + 4 Malonyl-acyl-carrierprotein- + Iso-C6:0 ACP -> 4 H2O + 4 CO2 + 8 NADP + 4 ACP + Iso-C14:0 ACP  (cytosol)
   Genes: NZ_CP004372_1_2315392_2316636 or NZ_CP004372_1_2337921_2339135 or NZ_CP004372_1_2865011_2863818

52. b-ketoacyl synthetase (Iso-C15:0) (rxn13668_c0), EC 2.3.1.179, 2.3.1.41
   12 H+ + 8 NADPH + 4 Malonyl-acyl-carrierprotein- + Iso-C7:0 ACP -> 4 H2O + 4 CO2 + 8 NADP + 4 ACP + iso-C15:0 ACP  (cytosol)
   Genes: NZ_CP004372_1_2315392_2316636 or NZ_CP004372_1_2337921_2339135 or NZ_CP004372_1_2865011_2863818

53. b-ketoacyl synthetase (C15:0) (rxn13669_c0), EC 2.3.1.179, 2.3.1.41
   15 H+ + 10 NADPH + 5 Malonyl-acyl-carrierprotein- + Fatty Acid (n-C5:0 ACP) -> 5 H2O + 5 CO2 + 10 NADP + 5 ACP + pentadecanoyl-ACP (n-C15:0ACP)  (cytosol)
   Genes: NZ_CP004372_1_2315392_2316636 or NZ_CP004372_1_2337921_2339135 or NZ_CP004372_1_2865011_2863818

54. b-ketoacyl synthetase (Iso-C16:0) (rxn13671_c0), EC 2.3.1.179, 2.3.1.41
   15 H+ + 10 NADPH + 5 Malonyl-acyl-carrierprotein- + Iso-C6:0 ACP -> 5 H2O + 5 CO2 + 10 NADP + 5 ACP + Iso-C16:0 ACP  (cytosol)
   Genes: NZ_CP004372_1_2315392_2316636 or NZ_CP004372_1_2337921_2339135 or NZ_CP004372_1_2865011_2863818

55. b-ketoacyl synthetase (C17:0) (rxn13673_c0), EC 2.3.1.179, 2.3.1.41
   18 H+ + 12 NADPH + 6 Malonyl-acyl-carrierprotein- + Fatty Acid (n-C5:0 ACP) -> 6 H2O + 6 CO2 + 12 NADP + 6 ACP + heptadecanoyl-ACP (n-C17:0ACP)  (cytosol)
   Genes: NZ_CP004372_1_2315392_2316636 or NZ_CP004372_1_2337921_2339135 or NZ_CP004372_1_2865011_2863818

56. MALONYL-ACPDECARBOX-RXN (rxn27984_c0), EC 2.3.1.179, 2.3.1.41
   H+ + Malonyl-acyl-carrierprotein- -> CO2 + Acetyl-ACP  (cytosol)
   Genes: NZ_CP004372_1_2315392_2316636 or NZ_CP004372_1_2337921_2339135 or NZ_CP004372_1_2865011_2863818

57. Acyl-[acyl-carrier-protein]:malonyl-[acyl-carrier-protein] C-acyltransferase (decarboxylating) (rxn05347_c0), EC 2.3.1.179, 2.3.1.41
   H+ + Malonyl-acyl-carrierprotein- + Acetyl-ACP -> CO2 + Acetoacetyl-ACP + ACP  (cytosol)
   Genes: NZ_CP004372_1_2315392_2316636 or NZ_CP004372_1_2337921_2339135 or NZ_CP004372_1_2444544_2443573 or NZ_CP004372_1_2865011_2863818 or NZ_CP004372_1_564918_566282 or NZ_CP004372_1_686405_685023